Results_SteadyCom_no_CO2_0.2 (Riemer1818/cattlelyst_models_2021): Demand
Organism: an organism or community that the file does not name
1 reaction.
The model file names no subsystems; reactions are grouped by the subsystem or pathway that their identifiers have in BiGG, VMH, KEGG or MetaCyc, so a group may be only a fragment of its pathway.

Boundary reactions, cytosol, leaves the system: Biomass.